Folate biosynthesis in Saccharomyces cerevisiae S288C
Subsystem of ecYeastGEM_Osm (SysBioChalmers/workshops), a genome-scale metabolic model of Saccharomyces cerevisiae S288C. It holds 17 reactions and 9 genes.

reaction | equation | compartment | EC | gene rule | PMID
r_0066No1: 4-amino-4-deoxychorismate synthase (No1) | chorismate + L-glutamine + 0.01634 prot_P37254 -> 4-amino-4-deoxychorismate + L-glutamate | cytoplasm | - | ABZ1 | -
r_0346No1: dihydrofolate synthase (No1) | 7,8-dihydropteroate + ATP + L-glutamate + 0.022878 prot_Q12676 -> ADP + dihydrofolic acid + H+ + phosphate | cytoplasm | - | FOL3 | -
r_0344No1: dihydrofolate reductase (No1) | dihydrofolic acid + H+ + NADPH + 4.5612e-06 prot_P07807 -> NADP(+) + THF | cytoplasm | - | DFR1 | -
arm_r_1031: tetrahydrofolate:L-glutamate gamma-ligase (ADP-forming) (arm) | ATP + L-glutamate + THF -> pmet_r_1031 | cytoplasm | - | RMA1 or MET7 | -
r_1031No1: tetrahydrofolate:L-glutamate gamma-ligase (ADP-forming) (No1) | pmet_r_1031 + 0.00013889 prot_P36001 -> 5,6,7,8-tetrahydrofolyl-L-glutamic acid + ADP + H+ + phosphate | cytoplasm | - | RMA1 | -
arm_r_1031_REV: tetrahydrofolate:L-glutamate gamma-ligase (ADP-forming) (reversible) (arm) | 5,6,7,8-tetrahydrofolyl-L-glutamic acid + ADP + H+ + phosphate -> pmet_r_1031_REV | cytoplasm | - | RMA1 or MET7 | -
r_1031_REVNo1: tetrahydrofolate:L-glutamate gamma-ligase (ADP-forming) (reversible) (No1) | 0.00013889 prot_P36001 + pmet_r_1031_REV -> ATP + L-glutamate + THF | cytoplasm | - | RMA1 | -
r_1031_REVNo2: tetrahydrofolate:L-glutamate gamma-ligase (ADP-forming) (reversible) (No2) | 0.00013889 prot_Q08645 + pmet_r_1031_REV -> ATP + L-glutamate + THF | cytoplasm | - | MET7 | -
r_1031No2: tetrahydrofolate:L-glutamate gamma-ligase (ADP-forming) (No2) | pmet_r_1031 + 0.00013889 prot_Q08645 -> 5,6,7,8-tetrahydrofolyl-L-glutamic acid + ADP + H+ + phosphate | cytoplasm | - | MET7 | -
r_0345No1: dihydrofolate reductase (No1) | dihydrofolic acid [mitochondrion] + H+ [mitochondrion] + NADPH [mitochondrion] + 4.5612e-06 prot_P07807 [cytoplasm] -> NADP(+) [mitochondrion] + THF [mitochondrion] | several | - | DFR1 | -
r_0347No1: dihydroneopterin aldolase (No1) | 7,8-dihydroneopterin [mitochondrion] + 0.0033875 prot_P53848 [cytoplasm] -> 2-amino-6-(hydroxymethyl)-7,8-dihydropteridin-4-ol [mitochondrion] + glycolaldehyde [mitochondrion] | several | - | FOL1 | -
r_0017No1: 2-amino-4-hydroxy-6-hydroxymethyldihydropteridine diphosphokinase (No1) | 2-amino-6-(hydroxymethyl)-7,8-dihydropteridin-4-ol [mitochondrion] + ATP [mitochondrion] + 0.00012121 prot_P53848 [cytoplasm] -> (2-amino-4-hydroxy-7,8-dihydropteridin-6-yl)methyl trihydrogen diphosphate [mitochondrion] + AMP [mitochondrion] + H+ [mitochondrion] | several | - | FOL1 | -
r_0351No1: dihydropteroate synthase (No1) | (2-amino-4-hydroxy-7,8-dihydropteridin-6-yl)methyl trihydrogen diphosphate [mitochondrion] + 4-aminobenzoate [mitochondrion] + 0.0025484 prot_P53848 [cytoplasm] -> 7,8-dihydropteroate [mitochondrion] + diphosphate [mitochondrion] | several | - | FOL1 | -
r_0350No1: dihydropteroate synthase (No1) | 2-amino-6-(hydroxymethyl)-7,8-dihydropteridin-4-ol [mitochondrion] + 4-aminobenzoate [mitochondrion] + 0.0025484 prot_P53848 [cytoplasm] -> 7,8-dihydropteroate [mitochondrion] + H2O [mitochondrion] | several | - | FOL1 | -
r_0524No1: GTP cyclohydrolase I (No1) | GTP + H2O + 0.0071225 prot_P51601 -> 7,8-dihydroneopterin 3'-triphosphate + formate + H+ | cytoplasm | - | FOL2 | -
r_0188No1: alkaline phosphatase (dihydroneopterin) (No1) | 7,8-dihydroneopterin 3'-triphosphate + 3 H2O + 2.3511e-06 prot_P11491 -> 7,8-dihydroneopterin + 2 H+ + 3 phosphate | cytoplasm | - | PHO8 | -
r_0525No1: GTP cyclohydrolase II (No1) | GTP + 3 H2O + 6.43e-07 prot_P38066 -> 2,5-diamino-4-hydroxy-6-(5-phosphoribosylamino)pyrimidine + diphosphate + formate + 2 H+ | cytoplasm | - | RIB1 | -

Genes: FOL1, ABZ1, PHO8, DFR1, FOL3, FOL2, RIB1, RMA1, MET7